One subsystem of 55148.0 (lanl/friendlyNets), a genome-scale metabolic model of Deinococcus proteolyticus: 7 reactions and 6 genes.
The model file names no subsystems; reactions are grouped by the subsystem or pathway that their identifiers have in BiGG, VMH, KEGG or MetaCyc, so a group may be only a fragment of its pathway.

- 2,4-Dihydroxyhept-2-enedioate -> 4-Oxobutanoate + Pyruvate in the cytosol. rxn01203 (EC 4.1.2.-), encoded by ADY27270.1.
- Homoprotocatechuate + O2 -> 5-Carboxymethyl-2-hydroxymuconic semialdehyde + H+ in the cytosol. 3,4-Dihydroxyphenylacetate:oxygen 2,3-oxidoreductase (decyclizing) (EC 1.13.11.15), encoded by ADY27730.1.
- H2O + NAD + 5-Carboxymethyl-2-hydroxymuconic semialdehyde -> NADH + 2 H+ + 5-Carboxymethyl-2-hydroxymuconate in the cytosol. 5-carboxymethyl-2-hydroxymuconic-semialdehyde:NAD+ oxidoreductase (EC 1.1.1.312, 1.2.1.45, 1.2.1.60), encoded by ADY27734.1.
- 5-Carboxymethyl-2-hydroxymuconate <-> 5-Carboxy-2-oxohept-3-enedioate in the cytosol. 5-Carboxymethyl-2-hydroxymuconate delta2,delta4-2-oxo,delta3-isomerase (EC 5.3.3.10), encoded by ADY27728.1.
- H+ + 5-Carboxy-2-oxohept-3-enedioate -> CO2 + 2-Hydroxyhepta-2,4-dienedioate in the cytosol. 5-Oxopent-3-ene-1,2,5-tricarboxylate carboxy-lyase (EC 4.1.1.68), encoded by ADY27729.1 or ADY27729.1.
- 2-Hydroxyhepta-2,4-dienedioate -> 2-Oxohept-3-enedioate in the cytosol. rxn02885 (EC 5.3.2.M1, 5.3.3.-), encoded by ADY27729.1.
- 2,4-Dihydroxyhept-2-enedioate -> H2O + 2-Oxohept-3-enedioate in the cytosol. rxn02883 (EC 4.2.1.-), encoded by ADY27268.1.

Subsystem: Tyrosine metabolism